One subsystem of filtered-Reactions.tbl (DriesClose/Validation-PaRMMoSaHN), a genome-scale metabolic model of an organism or community that the file does not name: 11 reactions and 1 gene.

1. Adenosine:phosphate alpha-D-ribosyltransferase, EC 2.4.2.1
   Phosphate + Adenosine ⇌ Adenine + Ribose 1-phosphate  (cytosol)
   Genes: KMAKEL_05730

2. Deoxyadenosine:orthophosphate ribosyltransferase, EC 2.4.2.1
   Phosphate + Deoxyadenosine ⇌ Adenine + deoxyribose-1-phosphate  (cytosol)
   Genes: KMAKEL_05730

3. Deoxyguanosine:orthophosphate ribosyltransferase, EC 2.4.2.1
   Phosphate + Deoxyguanosine ⇌ Guanine + deoxyribose-1-phosphate  (cytosol)
   Genes: KMAKEL_05730

4. guanosine:phosphate alpha-D-ribosyltransferase, EC 2.4.2.1
   Phosphate + Guanosine ⇌ Ribose 1-phosphate + Guanine  (cytosol)
   Genes: KMAKEL_05730

5. inosine:phosphate alpha-D-ribosyltransferase, EC 2.4.2.1
   Phosphate + Inosine ⇌ Ribose 1-phosphate + HYXN  (cytosol)
   Genes: KMAKEL_05730

6. Deoxyinosine:orthophosphate ribosyltransferase, EC 2.4.2.1
   Phosphate + Deoxyinosine ⇌ HYXN + deoxyribose-1-phosphate  (cytosol)
   Genes: KMAKEL_05730

7. deoxyuridine:orthophosphate 2-deoxy-D-ribosyltransferase, EC 2.4.2.1
   Phosphate + Deoxyuridine ⇌ Uracil + deoxyribose-1-phosphate  (cytosol)
   Genes: KMAKEL_05730

8. purine-nucleoside:phosphate ribosyltransferase, EC 2.4.2.1
   Phosphate + Nebularine ⇌ Ribose 1-phosphate + Purine  (cytosol)
   Genes: KMAKEL_05730

9. N-Ribosylnicotinamide:orthophosphate ribosyltransferase, EC 2.4.2.1
   Phosphate + N-Ribosylnicotinamide → H+ + Ribose 1-phosphate + Nicotinamide  (cytosol)
   Genes: KMAKEL_05730

10. Nicotinate D-ribonucleoside:orthophosphate ribosyltransferase, EC 2.4.2.1
   Phosphate + Nicotinate D-ribonucleoside → H+ + Ribose 1-phosphate + Niacin  (cytosol)
   Genes: KMAKEL_05730

11. Xanthosine:orthophosphate ribosyltransferase, EC 2.4.2.1
   Phosphate + Xanthosine → Ribose 1-phosphate + XAN  (cytosol)
   Genes: KMAKEL_05730

Subsystem: arsenic detoxification (mammals)